# Cardiolipin Biosynthesis CL(22:5(4Z,7Z,10Z,13Z,16Z)/18:1(11Z)/22:5(4Z,7Z,10Z,13Z,16Z)/22:6(4Z,7Z,10Z,13Z,16Z,19Z)) (SMP0095367, PW096388)

Organism: Rattus norvegicus
Category: Metabolic

## Description
Cardiolipin (CL) is an important component of the inner mitochondrial membrane where it constitutes about 20% of the total lipid composition. It is essential for the optimal function of numerous enzymes that are involved in mitochondrial energy metabolism (Wikipedia). Cardiolipin biosynthesis occurs mainly in the mitochondria, but there also exists an alternative synthesis route for CDP-diacylglycerol that takes place in the endoplasmic reticulum. This second route may supplement this pathway. All membrane-localized enzymes are coloured dark green in the image. First, dihydroxyacetone phosphate (or glycerone phosphate) from glycolysis is used by the cytosolic enzyme glycerol-3-phosphate dehydrogenase [NAD(+)] to synthesize sn-glycerol 3-phosphate. Second, the mitochondrial outer membrane enzyme glycerol-3-phosphate acyltransferase esterifies an acyl-group to the sn-1 position of sn-glycerol 3-phosphate to form 1-acyl-sn-glycerol 3-phosphate (lysophosphatidic acid or LPA). Third, the enzyme 1-acyl-sn-glycerol-3-phosphate acyltransferase converts LPA into phosphatidic acid (PA or 1,2-diacyl-sn-glycerol 3-phosphate) by esterifying an acyl-group to the sn-2 position of the glycerol backbone. PA is then transferred to the inner mitochondrial membrane to continue cardiolipin synthesis. Fourth, magnesium-dependent phosphatidate cytidylyltransferase catalyzes the conversion of PA into CDP-diacylglycerol. Fifth, CDP-diacylglycerol--glycerol-3-phosphate 3-phosphatidyltransferase synthesizes phosphatidylglycerophosphate (PGP). Sixth, phosphatidylglycerophosphatase and protein-tyrosine phosphatase dephosphorylates PGP to form phosphatidylglycerol (PG). Last, cardiolipin synthase catalyzes the synthesis of cardiolipin by transferring a phosphatidyl group from a second CDP-diacylglycerol to PG. It requires a divalent metal cation cofactor.

## Proteins
Phosphatidate cytidylyltransferase (Cds2, G3V8W2); Phosphatidylglycerophosphatase and protein-tyrosine phosphatase 1 (Ptpmt1, G3V7B6); CDP-diacylglycerol--glycerol-3-phosphate 3-phosphatidyltransferase (Pgs1, D4A5W8); Cardiolipin synthase (CMP-forming) (Crls1, Q5U2V5); Glycerol-3-phosphate dehydrogenase [NAD(+)] (Gpd1l, D3ZAP9); Glycerol-3-phosphate acyltransferase 2, mitochondrial (Gpat2, D3ZI76); 1-acylglycerol-3-phosphate O-acyltransferase 1

## Metabolites
CDP-DG(22:5(4Z,7Z,10Z,13Z,16Z)/18:1(11Z)); CDP-DG(22:5(4Z,7Z,10Z,13Z,16Z)/22:6(4Z,7Z,10Z,13Z,16Z,19Z)); CL(22:5(4Z,7Z,10Z,13Z,16Z)/18:1(11Z)/22:5(4Z,7Z,10Z,13Z,16Z)/22:6(4Z,7Z,10Z,13Z,16Z,19Z)); Coenzyme A; Cytidine monophosphate; Cytidine triphosphate; Dihydroxyacetone phosphate; Glycerol 3-phosphate; Hydrogen Ion; LPA(22:5(4Z,7Z,10Z,13Z,16Z)/0:0); NAD; NADH; Osbondoyl-CoA; PA(22:5(4Z,7Z,10Z,13Z,16Z)/18:1(11Z)); PG(22:5(4Z,7Z,10Z,13Z,16Z)/18:1(11Z)); PGP(22:5(4Z,7Z,10Z,13Z,16Z)/18:1(11Z)); Phosphate; Pyrophosphate; Water; cis-Vaccenoyl-CoA

## Steps
1. NADH + Dihydroxyacetone phosphate + Hydrogen Ion => NAD + Glycerol 3-phosphate; catalysed by Glycerol-3-phosphate dehydrogenase [NAD(+)], cytoplasmic (Gpd1l)
2. Osbondoyl-CoA + Glycerol 3-phosphate => Coenzyme A + LPA(22:5(4Z,7Z,10Z,13Z,16Z)/0:0); catalysed by Glycerol-3-phosphate acyltransferase 2, mitochondrial (Gpat2)
3. LPA(22:5(4Z,7Z,10Z,13Z,16Z)/0:0) + cis-Vaccenoyl-CoA => Coenzyme A + PA(22:5(4Z,7Z,10Z,13Z,16Z)/18:1(11Z)); catalysed by 1-acylglycerol-3-phosphate O-acyltransferase 1
4. Transport: PA(22:5(4Z,7Z,10Z,13Z,16Z)/18:1(11Z)) [Mitochondrial Outer Membrane] => PA(22:5(4Z,7Z,10Z,13Z,16Z)/18:1(11Z)) [Mitochondrial Inner Membrane]
5. Cytidine triphosphate + PA(22:5(4Z,7Z,10Z,13Z,16Z)/18:1(11Z)) => CDP-DG(22:5(4Z,7Z,10Z,13Z,16Z)/18:1(11Z)) + Pyrophosphate; catalysed by Phosphatidate cytidylyltransferase (Cds2); EC 2.7.7.41
6. CDP-DG(22:5(4Z,7Z,10Z,13Z,16Z)/18:1(11Z)) + Glycerol 3-phosphate => Cytidine monophosphate + PGP(22:5(4Z,7Z,10Z,13Z,16Z)/18:1(11Z)); catalysed by CDP-diacylglycerol--glycerol-3-phosphate 3-phosphatidyltransferase (Pgs1); EC 2.7.8.5
7. Water + PGP(22:5(4Z,7Z,10Z,13Z,16Z)/18:1(11Z)) => PG(22:5(4Z,7Z,10Z,13Z,16Z)/18:1(11Z)) + Phosphate; catalysed by Phosphatidylglycerophosphatase and protein-tyrosine phosphatase 1 (Ptpmt1)
8. PG(22:5(4Z,7Z,10Z,13Z,16Z)/18:1(11Z)) + CDP-DG(22:5(4Z,7Z,10Z,13Z,16Z)/22:6(4Z,7Z,10Z,13Z,16Z,19Z)) => Cytidine monophosphate + CL(22:5(4Z,7Z,10Z,13Z,16Z)/18:1(11Z)/22:5(4Z,7Z,10Z,13Z,16Z)/22:6(4Z,7Z,10Z,13Z,16Z,19Z)); catalysed by Cardiolipin synthase (CMP-forming) (Crls1)

## Linked pathways
Glycolysis via Dihydroxyacetone phosphate